One subsystem of AGORA2 Salmonella enterica subsp enterica serovar Newport str CVM 35199, a genome-scale metabolic model of Salmonella enterica subsp enterica serovar Newport str CVM 35199, version 2.01: 12 reactions and 20 genes.

- S-Alkyl-L-cysteine S-oxide ⇌ 2-aminoacrylic acid + Alkyl sulfenate in the cytosol. S-Alkyl-L-cysteine S-oxide alkyl-sulfenate-lyase, encoded by SEEN199_RS32940 or WP_000130262.1.
- Menaquinol 8 + Phosphoadenosine phosphosulfate → 2 H+ + Menaquinone 8 + adenosine 3,5-bismonophosphate(4-) + Sulfite in the cytosol. Adenosine phosphosulfate reductase (Menaquinol) (EC 1.8.4.8), encoded by 789643.3.1046_12.peg.
- alpha-D-Glucosyl-1,6-alpha-D-glucosyl-1,6-alpha-D-glucosyl-1,3-1-O- alkyl-2-O-acylglycerol + Phosphoadenosine phosphosulfate ⇌ 6-Sulfo-alpha-D-glucosyl-1,6-alpha-D-glucosyl-1,6-alpha-D-glucosyl- 1,3-1-O-alkyl-2-O-acylglycerol + H+ + adenosine 3,5-bismonophosphate(4-) in the cytosol. 3-Phosphoadenylylsulfate:triglucosyl-1-O-alkyl-2-O-acylglycerol 6-sulfotransferase, encoded by WP_000899639.1 or WP_000460259.1.
- 5 H+ + 3 NADPH + Sulfite → 3 H2O + Hydrogen sulfide + 3 NADP+ in the cytosol. sulfite reductase (NADPH2) (EC 1.8.1.2), encoded by 789643.3.1044_15.peg or 789643.3.1045_14.peg.
- hydrogen cyanide + thiosulfate(2-) ⇌ H+ + Sulfite + thiocyanate in the cytosol. Thiosulfate Sulfurtransferase (EC 2.8.1.1), encoded by SEEN199_RS42265.
- 2 Aryl thiol + Hydroperoxide ⇌ H2O + alcohol + Oxidized thiol-containing reductant (R-S-S-R) in the cytosol. thiol-containing-reductant:hydroperoxide oxidoreductase, encoded by WP_000152297.1 or WP_001068686.1.
- Acetoacetate + Coenzyme M + NADP+ ⇌ CO2 + NADPH + 2-(2-Oxopropylthio)ethanesulfonate in the cytosol. 2-mercaptoethanesulfonate,acetoacetate:NADP+ oxidoreductase, encoded by WP_000537394.1.
- H2O + S-Methyl-3-phospho-1-thio-D-glycerate ⇌ H+ + S-Methyl-1-thio-D-glycerate + phosphate in the cytosol. S-Methyl-3-phospho-1-thio-D-glycerate phosphohydrolase, encoded by SEEN199_RS42065 or WP_000359649.1.
- phosphate + Sulfoacetaldehyde → Acetyl phosphate + H+ + Sulfite in the cytosol. Sulfoacetaldehyde acetyltransferase (EC 2.3.3.15), encoded by SEEN199_RS36495 or WP_000132744.1.
- ATP + GTP + H2O + sulfate → 5-adenylyl sulfate(2-) + GDP + phosphate + Diphosphate in the cytosol. Sulfate adenyltransferase (EC 2.7.7.4), encoded by (WP_000372381.1 or SEEN199_RS29180) and SEEN199_RS29185.
- H2O + Phosphoadenosine phosphosulfate + Reduced thioredoxin → AMP + 2 H+ + phosphate + Sulfite + Oxidized thioredoxin in the cytosol. AMP,sulfite:thioredoxin-disulfide oxidoreductase(adenosine-5-phosphosulfate-forming) (EC 1.8.4.10), encoded by SEEN199_RS29125 and unknown gene.
- H+ + NADPH + Oxidized thioredoxin ⇌ NADP+ + Reduced thioredoxin in the cytosol. Thioredoxin reductase (EC 1.8.1.9), encoded by SEEN199_RS43330.

Subsystem: Sulfur metabolism